De Novo Triacylglycerol Biosynthesis TG(20:1(11Z)/18:4(6Z,9Z,12Z,15Z)/20:4(5Z,8Z,11Z,14Z)) (SMP0155547)

Organism: Bos taurus
Category: Metabolite Pathway / Metabolic
Propagated by homology from SMP0022920

Summary:
A triglyceride (TG, triacylglycerol, TAG, or triacylglyceride) is an ester derived from glycerol and three fatty acids. Triglycerides are the main constituents of body fat in humans and other animals, as well as vegetable fat. They are also present in the blood to enable the bidirectional transference of adipose fat and blood glucose from the liver, and are a major component of human skin oils. (Wikipedia) De novo biosynthesis of triglycerides is also known as the phosphatidic acid pathway, and it is mainly associated with the liver and adipose tissue. All membrane-localized enzymes are coloured dark green in the image. First, dihydroxyacetone phosphate (or glycerone phosphate) from glycolysis is used by the cytosolic enzyme glycerol-3-phosphate dehydrogenase [NAD(+)] to synthesize sn-glycerol 3-phosphate. Second, the mitochondrial outer membrane enzyme glycerol-3-phosphate acyltransferase esterifies an acyl-group to the sn-1 position of sn-glycerol 3-phosphate to form 1-acyl-sn-glycerol 3-phosphate (lysophosphatidic acid or LPA). The next three steps are localized to the endoplasmic reticulum membrane. The enzyme 1-acyl-sn-glycerol-3-phosphate acyltransferase converts LPA into phosphatidic acid (1,2-diacyl-sn-glycerol 3-phosphate) by esterifying an acyl-group to the sn-2 position of the glycerol backbone. Next, magnesium-dependent phosphatidate phosphatase catalyzes the conversion of phosphatidic acid into diacylglycerol. Last, the enzyme diacylglycerol O-acyltransferase synthesizes triacylglycerol from diacylglycerol and a fatty acyl-CoA.

Reactions among these elements:
1. Dihydroxyacetone phosphate + NADH => Glycerol 3-phosphate + NAD; catalyst: Glycerol-3-phosphate dehydrogenase [NAD(+)], cytoplasmic (GPD1)
2. Gondoyl-CoA + Glycerol 3-phosphate => Coenzyme A + LysoPA(20:1(11Z)/0:0); catalyst: Glycerol-3-phosphate acyltransferase (GNPAT)
3. LysoPA(20:1(11Z)/0:0) + Stearidonoyl-CoA => Coenzyme A + PA(20:1(11Z)/18:4(6Z,9Z,12Z,15Z)); catalyst: 1-Acyl-sn-glycerol-3-phosphate acyltransferase
4. PA(20:1(11Z)/18:4(6Z,9Z,12Z,15Z)) + Water => DG(20:1(11Z)/18:4(6Z,9Z,12Z,15Z)/0:0) + Phosphate; catalyst: Phosphatidate phosphatase
5. DG(20:1(11Z)/18:4(6Z,9Z,12Z,15Z)/0:0) + Arachidonyl-CoA => TG(20:1(11Z)/18:4(6Z,9Z,12Z,15Z)/20:4(5Z,8Z,11Z,14Z)) + Coenzyme A; catalyst: Diacylglycerol O-acyltransferase

Proteins:
Glycerol-3-phosphate dehydrogenase [NAD(+)], cytoplasmic (GPD1, Q5EA88)

Metabolites:
Arachidonyl-CoA; Coenzyme A; DG(20:1(11Z)/18:4(6Z,9Z,12Z,15Z)/0:0); Dihydroxyacetone phosphate; Glycerol 3-phosphate; Gondoyl-CoA; Hydrogen Ion; LysoPA(20:1(11Z)/0:0); NAD; NADH; PA(20:1(11Z)/18:4(6Z,9Z,12Z,15Z)); Phosphate; Stearidonoyl-CoA; TG(20:1(11Z)/18:4(6Z,9Z,12Z,15Z)/20:4(5Z,8Z,11Z,14Z)); Water

References:
PMID 16305752, PMID 16276094, PMID 11860120, PMID 19393038, PMID 11827942, PMID 12077321